One subsystem of Model Exported from COBRA Toolbox (emilpaulitz/PCM), a genome-scale metabolic model of an organism or community that the file does not name: 4 reactions.

1. L-ornithine:2-oxo-acid aminotransferase, EC 2.6.1.13
   alpha-Ketoglutarate, 2-Oxoglutarate + L-Ornithine + H+, proton + 0.448197 prot_standard => Glutamate + L-glutamic  (chloroplast)
   Rhea 25160, 25161; KEGG R00667; MetaNetX MNXR102220
   Note: Evidence and GPR from Uniprot or BRENDA

2. L-ornithine:2-oxo-acid aminotransferase (reversible), EC 2.6.1.13
   Glutamate + L-glutamic + 0.448197 prot_standard => alpha-Ketoglutarate, 2-Oxoglutarate + L-Ornithine + H+, proton  (chloroplast)
   Rhea 25160, 25161; KEGG R00667; MetaNetX MNXR102220
   Note: Evidence and GPR from Uniprot or BRENDA

3. (spontaneous) (reversible)
   H2O, water + H+, proton + (S)-1-pyrroline-5-carboxylate => L-glutamic  (chloroplast)
   Rhea 28234, 28235; KEGG R03314; MetaNetX MNXR153703

4. (spontaneous)
   L-glutamic => H2O, water + H+, proton + (S)-1-pyrroline-5-carboxylate  (chloroplast)
   Rhea 28234, 28235; KEGG R03314; MetaNetX MNXR153703

Subsystem: MetaCyc:L-proline biosynthesis III (from L-ornithine)